lane122s000601_bin.9.p (franciscozorrilla/soil_auxo): Transport, Inner Membrane
Organism: an organism or community that the file does not name
30 reactions and 9 genes.
The model file names no subsystems; reactions are grouped by the subsystem or pathway that their identifiers have in BiGG, VMH, KEGG or MetaCyc, so a group may be only a fragment of its pathway.

1. D-alanyl-D-alanine (DalaDala) transport via ABC system (periplasm)
   D-Alanyl-D-alanine [periplasm] + ATP [cytosol] + H2O [cytosol] -> ADP [cytosol] + D-Alanyl-D-alanine [cytosol] + H+ [cytosol] + Phosphate [cytosol]
   Genes: NODE_111_length_3253_cov_1_909950_2 and NODE_251_length_2108_cov_1_664205_2

2. L-alanine transport via ABC system (periplasm)
   L-Alanine [periplasm] + ATP [cytosol] + H2O [cytosol] -> ADP [cytosol] + L-Alanine [cytosol] + H+ [cytosol] + Phosphate [cytosol]
   Genes: NODE_412_length_1302_cov_0_975510_1

3. Butanesulfonate transport via ABC system (periplasm)
   ATP [cytosol] + Butanesulfonate [periplasm] + H2O [cytosol] -> ADP [cytosol] + Butanesulfonate [cytosol] + H+ [cytosol] + Phosphate [cytosol]
   Genes: NODE_146_length_2841_cov_1_972865_4 or (NODE_146_length_2841_cov_1_972865_4 and NODE_246_length_2147_cov_1_434300_2 and NODE_259_length_2080_cov_1_580130_1)

4. Calcium transport via ABC system (periplasm), EC 3.6.3.8
   ATP [cytosol] + Calcium [periplasm] + H2O [cytosol] -> ADP [cytosol] + Calcium [cytosol] + H+ [cytosol] + Phosphate [cytosol]

5. L-Cysteinylglycine (Cys-Gly) transport via ABC system (periplasm)
   ATP [cytosol] + Cys Gly [periplasm] + H2O [cytosol] -> ADP [cytosol] + Cys Gly [cytosol] + H+ [cytosol] + Phosphate [cytosol]
   Genes: NODE_111_length_3253_cov_1_909950_2 and NODE_251_length_2108_cov_1_664205_2

6. CO2 transporter via diffusion (periplasm)
   CO2 [periplasm] <-> CO2 [cytosol]
   Genes: none (spontaneous)

7. Copper transport via ABC system (periplasm), EC 3.6.3.4
   ATP [cytosol] + Copper [periplasm] + H2O [cytosol] -> ADP [cytosol] + Copper [cytosol] + H+ [cytosol] + Phosphate [cytosol]
   Genes: NODE_39_length_5147_cov_1_781657_1

8. Cyanate transport via proton symport  periplasm
   Hydrogen cyanide [periplasm] + H+ [periplasm] -> Hydrogen cyanide [cytosol] + H+ [cytosol]

9. M-diaminopimelic acid ABC transport (periplasm)
   Meso-2,6-Diaminoheptanedioate [periplasm] + ATP [cytosol] + H2O [cytosol] -> Meso-2,6-Diaminoheptanedioate [cytosol] + ADP [cytosol] + H+ [cytosol] + Phosphate [cytosol]

10. Ethanesulfonate transport via ABC system (periplasm)
   ATP [cytosol] + Ethanesulfonate [periplasm] + H2O [cytosol] -> ADP [cytosol] + Ethanesulfonate [cytosol] + H+ [cytosol] + Phosphate [cytosol]
   Genes: NODE_146_length_2841_cov_1_972865_4 or (NODE_146_length_2841_cov_1_972865_4 and NODE_246_length_2147_cov_1_434300_2 and NODE_259_length_2080_cov_1_580130_1)

11. Fatty-acid--CoA ligase (pentanoate / valerate transport via vectoral Co-A coupling)
   ATP [cytosol] + CoA [cytosol] + H+ [periplasm] + Pentanoate [periplasm] -> AMP [cytosol] + H+ [cytosol] + Diphosphate [cytosol] + Pentanoyl-CoA [cytosol]

12. Formamide transport
   Formamide [cytosol] <-> Formamide [periplasm]

13. H2O transport via diffusion (periplasm)
   H2O [periplasm] <-> H2O [cytosol]
   Genes: none (spontaneous)

14. Mercury  Hg2  transport via diffusion  periplasm to cytoplasm
   Mercury charged 2 [periplasm] -> Mercury charged 2 [cytosol]

15. L-isoleucine transport via ABC system (periplasm)
   ATP [cytosol] + H2O [cytosol] + L-Isoleucine [periplasm] -> ADP [cytosol] + H+ [cytosol] + L-Isoleucine [cytosol] + Phosphate [cytosol]
   Genes: NODE_412_length_1302_cov_0_975510_1

16. Isethionate transport via ABC system (periplasm)
   ATP [cytosol] + H2O [cytosol] + Isethionic acid [periplasm] -> ADP [cytosol] + H+ [cytosol] + Isethionic acid [cytosol] + Phosphate [cytosol]
   Genes: NODE_146_length_2841_cov_1_972865_4 or (NODE_146_length_2841_cov_1_972865_4 and NODE_246_length_2147_cov_1_434300_2 and NODE_259_length_2080_cov_1_580130_1)

17. L-leucine transport via ABC system (periplasm)
   ATP [cytosol] + H2O [cytosol] + L-Leucine [periplasm] -> ADP [cytosol] + H+ [cytosol] + L-Leucine [cytosol] + Phosphate [cytosol]
   Genes: NODE_412_length_1302_cov_0_975510_1

18. Cytosine transport in via proton symport  periplasm
   5-Methylcytosine [periplasm] + H+ [periplasm] -> 5-Methylcytosine [cytosol] + H+ [cytosol]

19. Methanol reversible transport via diffusion (periplasm)
   Methanol [periplasm] <-> Methanol [cytosol]
   Genes: none (spontaneous)

20. Methanesulfonate transport via ABC system (periplasm)
   ATP [cytosol] + H2O [cytosol] + Methanesulfonate [periplasm] -> ADP [cytosol] + H+ [cytosol] + Methanesulfonate [cytosol] + Phosphate [cytosol]
   Genes: NODE_146_length_2841_cov_1_972865_4 or (NODE_146_length_2841_cov_1_972865_4 and NODE_246_length_2147_cov_1_434300_2 and NODE_259_length_2080_cov_1_580130_1)

21. NMN permease (periplasm)
   NMN [periplasm] -> NMN [cytosol]

22. L-Prolinylglycine (Pro-Gly) transport via ABC system (periplasm)
   ATP [cytosol] + H2O [cytosol] + L-Prolinylglycine [periplasm] -> ADP [cytosol] + H+ [cytosol] + Phosphate [cytosol] + L-Prolinylglycine [cytosol]
   Genes: NODE_111_length_3253_cov_1_909950_2 and NODE_251_length_2108_cov_1_664205_2

23. Sulfoacetate transport via ABC system (periplasm)
   ATP [cytosol] + H2O [cytosol] + Sulfoacetate [periplasm] -> ADP [cytosol] + H+ [cytosol] + Phosphate [cytosol] + Sulfoacetate [cytosol]
   Genes: NODE_146_length_2841_cov_1_972865_4 or (NODE_146_length_2841_cov_1_972865_4 and NODE_246_length_2147_cov_1_434300_2 and NODE_259_length_2080_cov_1_580130_1)

24. Taurine transport via ABC system (periplasm), EC 3.6.3.36
   ATP [cytosol] + H2O [cytosol] + Taurine [periplasm] -> ADP [cytosol] + H+ [cytosol] + Phosphate [cytosol] + Taurine [cytosol]
   Genes: NODE_146_length_2841_cov_1_972865_4 or (NODE_146_length_2841_cov_1_972865_4 and NODE_246_length_2147_cov_1_434300_2 and NODE_259_length_2080_cov_1_580130_1)

25. Thiocyanate transport via diffusion  periplasm to periplasm
   Thiocyanate [periplasm] <-> Thiocyanate [cytosol]
   Genes: none (spontaneous)

26. L-threonine transport via ABC system (periplasm)
   ATP [cytosol] + H2O [cytosol] + L-Threonine [periplasm] -> ADP [cytosol] + H+ [cytosol] + Phosphate [cytosol] + L-Threonine [cytosol]
   Genes: NODE_412_length_1302_cov_0_975510_1

27. Urea transport via facilitate diffusion (periplasm)
   Urea [periplasm] <-> Urea [cytosol]
   Genes: NODE_53_length_4401_cov_2_678770_6

28. L-valine transport via ABC system (periplasm)
   ATP [cytosol] + H2O [cytosol] + L-Valine [periplasm] -> ADP [cytosol] + H+ [cytosol] + Phosphate [cytosol] + L-Valine [cytosol]
   Genes: NODE_412_length_1302_cov_0_975510_1

29. Cadmium (Cd+2) transport out via proton antiport (periplasm)
   Cadmium [cytosol] + H+ [periplasm] + Potassium [periplasm] -> Cadmium [periplasm] + H+ [cytosol] + Potassium [cytosol]

30. Ammonium transport out via K+ antiport (periplasm)
   Potassium [cytosol] + Ammonium [periplasm] -> Potassium [periplasm] + Ammonium [cytosol]
   Genes: NODE_1_length_11623_cov_2_283215_11

Genes: NODE_111_length_3253_cov_1_909950_2, NODE_251_length_2108_cov_1_664205_2, NODE_412_length_1302_cov_0_975510_1, NODE_146_length_2841_cov_1_972865_4, NODE_246_length_2147_cov_1_434300_2, NODE_259_length_2080_cov_1_580130_1, NODE_39_length_5147_cov_1_781657_1, NODE_1_length_11623_cov_2_283215_11, NODE_53_length_4401_cov_2_678770_6